Pyrimidine synthesis in Enterococcus faecium UAA724
Subsystem of AGORA2 Enterococcus faecium UAA724, a genome-scale metabolic model of Enterococcus faecium UAA724, version 2.01. It holds 22 reactions and 16 genes.

reaction | equation | compartment | EC | gene rule | PMID
Carbamoyl-Phosphate Synthase (Glutamine-Hydrolysing) | 2 ATP + L-glutamine + H2O + Bicarbonate → 2 ADP + Carbamoyl phosphate + L-glutamate + 2 H+ + phosphate | cytosol | 6.3.5.5 | 1157462.3.1837_1.peg or 1157462.3.1838_4.peg | -
aspartate carbamoyltransferase | L-aspartate + Carbamoyl phosphate → N-Carbamoyl-L-aspartate + H+ + phosphate | cytosol | 2.1.3.2 | 1157462.3.1840_5.peg | -
Dihydroorotase | (S)-dihydroorotate + H2O ⇌ N-Carbamoyl-L-aspartate + H+ | cytosol | 3.5.2.3 | 1157462.3.1839_6.peg | -
CTP Synthase (Glutamine) | ATP + L-glutamine + H2O + UTP → ADP + CTP + L-glutamate + 2 H+ + phosphate | cytosol | 6.3.4.2 | 1157462.3.568_19.peg | -
Fumarate dependent DHORD | (S)-dihydroorotate + Fumarate → Orotate + Succinate | cytosol | 1.3.98.1 | 1157462.3.1764_9.peg | -
Orotidine-5-phosphate pyrophosphate phosphoribosyltransferase | Orotate + 5-Phospho-alpha-D-ribose 1-diphosphate → Orotidine 5-phosphate + Diphosphate | cytosol | 2.4.2.10 | 1157462.3.1833_13.peg | -
Orotidine-5-Phosphate Decarboxylase | H+ + Orotidine 5-phosphate → CO2 + UMP | cytosol | 4.1.1.23 | 1157462.3.1834_14.peg | -
Uridine Kinase (ATP:Uridine) | ATP + Uridine → ADP + H+ + UMP | cytosol | 2.7.1.213, 2.7.1.48 | SKI_RS04665 | -
cytidine kinase (dCTP:Cytidine) | Cytidine + dCTP → CMP + dCDP + H+ | cytosol | 2.7.1.48 | SKI_RS04665 | -
cytidine kinase (dUTP:Cytidine) | Cytidine + dUTP → CMP + dUDP + H+ | cytosol | 2.7.1.48 | SKI_RS04665 | -
cytidine kinase (dATP:Cytidine) | Cytidine + dATP → CMP + dADP + H+ | cytosol | 2.7.1.48 | SKI_RS04665 | -
cytidine kinase (dGTP:Cytidine) | Cytidine + dGTP → CMP + dGDP + H+ | cytosol | 2.7.1.48 | SKI_RS04665 | -
cytidine kinase (dTTP:Cytidine) | Cytidine + dTTP → CMP + dTDP + H+ | cytosol | 2.7.1.48 | SKI_RS04665 | -
uridine kinase (GTP:Uridine) | GTP + Uridine → GDP + H+ + UMP | cytosol | 2.7.1.48 | SKI_RS04665 | -
uridine kinase (ITP:Uridine) | ITP(3-) + Uridine → H+ + IDP(3-) + UMP | cytosol | 2.7.1.48 | SKI_RS04665 | -
uridine kinase (UTP:Uridine) | Uridine + UTP → H+ + UDP + UMP | cytosol | 2.7.1.48 | SKI_RS04665 | -
uridine kinase (dCTP:Uridine) | dCTP + Uridine → dCDP + H+ + UMP | cytosol | 2.7.1.48 | SKI_RS04665 | -
uridine kinase (dUTP:Uridine) | dUTP + Uridine → dUDP + H+ + UMP | cytosol | 2.7.1.48 | SKI_RS04665 | -
uridine kinase (dATP:Uridine) | dATP + Uridine → dADP + H+ + UMP | cytosol | 2.7.1.48 | SKI_RS04665 | -
uridine kinase (dGTP:Uridine) | dGTP + Uridine → dGDP + H+ + UMP | cytosol | 2.7.1.48 | SKI_RS04665 | -
uridine kinase (dTTP:Uridine) | dTTP + Uridine → dTDP + H+ + UMP | cytosol | 2.7.1.48 | SKI_RS04665 | -
yUMP synthetase | alpha-D-Ribose 5-phosphate + uracil ⇌ H2O + Pseudouridine 5-phosphate | cytosol | 4.2.1.70 | ((SKI_RS04275 or SKI_RS12640) and SKI_RS08220) or unknown genes and SKI_RS09705 and SKI_RS10935 and unknown gene and (SKI_RS04655 or SKI_RS16930)) | -